One subsystem of EromaleaeSJ2008 (maureencarey/paradigm), a genome-scale metabolic model of an organism or community that the file does not name: 3 reactions and 9 genes.
The model file names no subsystems; reactions are grouped by the subsystem or pathway that their identifiers have in BiGG, VMH, KEGG or MetaCyc, so a group may be only a fragment of its pathway.

1. Phosphatidylinositol-4,5-bisphosphate 5-phosphatase, EC 3.1.3.36
   H2O + Phosphatidylinositol 4,5-bisphosphate => 1-phosphatidyl-1D-myo-inositol 4-phosphate(3-) + Phosphate  (cytoplasm)
   Genes: EROM_081420 or EROM_101260
   Rhea 22767, 22764; KEGG R04404; MetaNetX MNXR102726

2. Phosphatidylinositol 3-kinase, EC 2.7.1.137, 2.7.1.154
   ATP + 1-phosphatidyl-1D-myo-inositol(1-) => ADP + H+ + 1-phosphatidyl-1D-myo-inositol 3-phosphate(3-)  (cytoplasm)
   Genes: EROM_100460
   Rhea 12710, 12711; KEGG R03362; MetaNetX MNXR102824

3. Phosphatidylinositol 3-phosphate 5-kinase, EC 2.7.1.150
   ATP + 1-phosphatidyl-1D-myo-inositol 3-phosphate(3-) => ADP + H+ + 1-phosphatidyl-1D-myo-inositol 3,5-bisphosphate(5-)  (cytoplasm)
   Genes: EROM_020430 or EROM_020440 or EROM_060440 or EROM_060450 or EROM_060940 or EROM_100110
   Rhea 13612, 13609; KEGG R05802; MetaNetX MNXR102711

Subsystem: Inositol phosphate metabolism